One subsystem of KBase model GCF_000833575.1, a genome-scale metabolic model of Corynebacterium singulare: 11 reactions and 10 genes.
The model file names no subsystems; reactions are grouped by the subsystem or pathway that their identifiers have in BiGG, VMH, KEGG or MetaCyc, so a group may be only a fragment of its pathway.

- H2O + N-Acetyl-D-glucosamine 6-phosphate <=> Acetate + D-Glucosamine phosphate in the cytosol. N-Acetyl-D-glucosamine-6-phosphate amidohydrolase (EC 3.5.1.25), encoded by CSING_RS01340.
- H2O + D-Glucosamine phosphate => NH3 + D-fructose-6-phosphate in the cytosol. D-glucosamine-6-phosphate aminohydrolase (ketol isomerizing) (EC 3.5.99.6), encoded by CSING_RS01345.
- D-Glucosamine1-phosphate <=> D-Glucosamine phosphate in the cytosol. D-Glucosamine 1-phosphate 1,6-phosphomutase (EC 5.4.2.10), encoded by CSING_RS02475.
- NADP + UDP-MurNAc <=> NADPH + H+ + UDP-N-acetylglucosamine enolpyruvate in the cytosol. UDP-N-acetylmuramate:NADP+ oxidoreductase (EC 1.1.1.158, 1.3.1.98), encoded by CSING_RS01485.
- UDP-N-acetylglucosamine + Phosphoenolpyruvate <=> Phosphate + UDP-N-acetylglucosamine enolpyruvate in the cytosol. Phosphoenolpyruvate:UDP-N-acetyl-D-glucosamine 1-carboxyvinyl-transferase (EC 2.5.1.7), encoded by CSING_RS10750.
- H2O + Chitobiose => 2 N-Acetyl-D-glucosamine in the cytosol. chitobiose N-acetylglucosaminohydrolase (EC 3.2.1.52), encoded by CSING_RS11930.
- Acetyl-CoA + D-Glucosamine1-phosphate => CoA + H+ + N-Acetyl-D-glucosamine1-phosphate in the cytosol. Acetyl-CoA:D-glucosamine-1-phosphate N-acetyltransferase (EC 2.3.1.157), encoded by CSING_RS04745.
- UTP + N-Acetyl-D-glucosamine1-phosphate <=> PPi + UDP-N-acetylglucosamine in the cytosol. UTP:N-acetyl-alpha-D-glucosamine-1-phosphate uridylyltransferase (EC 2.7.7.23), encoded by CSING_RS04745.
- H2O + UDP-N-acetylglucosamine => UDP + N-Acetyl-D-mannosamine in the cytosol. UDP-N-acetyl-D-glucosamine 2-epimerase (EC 3.2.1.183, 5.1.3.14), encoded by CSING_RS09665.
- UDP-N-acetylglucosamine <=> UDP-N-acetyl-D-galactosamine in the cytosol. UDP-N-acetyl-D-glucosamine 4-epimerase (EC 5.1.3.2, 5.1.3.7), encoded by CSING_RS09595 and CSING_RS07805.
- UDP-N-acetylglucosamine <=> UDP-N-acetyl-D-mannosamine in the cytosol. UDP-N-acetyl-D-glucosamine 2-epimerase (EC 5.1.3.14), encoded by CSING_RS09665.

Genes: CSING_RS09665, CSING_RS09595, CSING_RS07805, CSING_RS01340, CSING_RS01345, CSING_RS01485, CSING_RS10750, CSING_RS11930, CSING_RS04745, CSING_RS02475

Subsystem: Amino sugar and nucleotide sugar metabolism